Cardiolipin Biosynthesis CL(i-13:0/i-22:0/a-25:0/a-17:0) (SMP0060273, PW061223)

Organism: Homo sapiens
Category: Disease

Description:
Cardiolipin (CL) is an important component of the inner mitochondrial membrane where it constitutes about 20% of the total lipid composition. It is essential for the optimal function of numerous enzymes that are involved in mitochondrial energy metabolism. (Wikipedia) Cardiolipin biosynthesis occurs mainly in the mitochondria, but there also exists an alternative synthesis route for CDP-diacylglycerol that takes place in the endoplasmic reticulum. This second route may supplement this pathway. All membrane-localized enzymes are coloured dark green in the image. First, dihydroxyacetone phosphate (or glycerone phosphate) from glycolysis is used by the cytosolic enzyme glycerol-3-phosphate dehydrogenase [NAD(+)] to synthesize sn-glycerol 3-phosphate. Second, the mitochondrial outer membrane enzyme glycerol-3-phosphate acyltransferase esterifies an acyl-group to the sn-1 position of sn-glycerol 3-phosphate to form 1-acyl-sn-glycerol 3-phosphate (lysophosphatidic acid or LPA). Third, the enzyme 1-acyl-sn-glycerol-3-phosphate acyltransferase converts LPA into phosphatidic acid (PA or 1,2-diacyl-sn-glycerol 3-phosphate) by esterifying an acyl-group to the sn-2 position of the glycerol backbone. PA is then transferred to the inner mitochondrial membrane to continue cardiolipin synthesis. Fourth, magnesium-dependent phosphatidate cytidylyltransferase catalyzes the conversion of PA into CDP-diacylglycerol. Fifth, CDP-diacylglycerol--glycerol-3-phosphate 3-phosphatidyltransferase synthesizes phosphatidylglycerophosphate (PGP). Sixth, phosphatidylglycerophosphatase and protein-tyrosine phosphatase dephosphorylates PGP to form phosphatidylglycerol (PG). Last, cardiolipin synthase catalyzes the synthesis of cardiolipin by transferring a phosphatidyl group from a second CDP-diacylglycerol to PG. It requires a divalent metal cation cofactor. Newly synthesized cardiolipins undergo remodeling, a process carried out by the enzyme tafazzin. A mutated tafazzin gene disrupts this post-synthetic remodeling and causes Barth syndrome (BTHS), an X-linked human disease (PMID: 16973164). BTHS patients seem to lack acyl specificity and consequently, many potential cardiolipin species can exist (PMID: 16226238).

Reactions and transport:
1. NADH + Dihydroxyacetone phosphate + Hydrogen Ion => NAD + Glycerol 3-phosphate; catalysed by Glycerol-3-phosphate dehydrogenase [NAD(+)], cytoplasmic (GPD1)
2. Isotridecanoyl-CoA + Glycerol 3-phosphate => Coenzyme A + LPA(i-13:0/0:0); catalysed by Glycerol-3-phosphate acyltransferase 1, mitochondrial (GPAM)
3. LPA(i-13:0/0:0) + Isodocosanoyl-CoA => Coenzyme A + PA(i-13:0/i-22:0); catalysed by 1-acyl-sn-glycerol-3-phosphate acyltransferase epsilon (AGPAT5)
4. Cytidine triphosphate + PA(i-13:0/i-22:0) => CDP-DG(i-13:0/i-22:0) + Pyrophosphate; catalysed by Phosphatidate cytidylyltransferase 2 (CDS2); EC 2.7.7.41
5. CDP-DG(i-13:0/i-22:0) + Glycerol 3-phosphate => Cytidine monophosphate + PGP(i-13:0/i-22:0); catalysed by CDP-diacylglycerol--glycerol-3-phosphate 3-phosphatidyltransferase, mitochondrial (PGS1); EC 2.7.8.5
6. Water + PGP(i-13:0/i-22:0) => PG(i-13:0/i-22:0) + Phosphate; catalysed by Phosphatidylglycerophosphatase and protein-tyrosine phosphatase 1 (PTPMT1)
7. PG(i-13:0/i-22:0) + CDP-DG(a-25:0/a-17:0) => Cytidine monophosphate + CL(i-13:0/i-22:0/a-25:0/a-17:0); catalysed by Cardiolipin synthase (CRLS1)

Linked pathways:
Glycolysis via Dihydroxyacetone phosphate

Proteins:
Phosphatidate cytidylyltransferase 2 (CDS2, O95674); Cardiolipin synthase (CRLS1, Q9UJA2); CDP-diacylglycerol--glycerol-3-phosphate 3-phosphatidyltransferase, mitochondrial (PGS1, Q32NB8); Glycerol-3-phosphate acyltransferase 1, mitochondrial (GPAM, Q9HCL2); Glycerol-3-phosphate dehydrogenase [NAD(+)], cytoplasmic (GPD1, P21695); Phosphatidylglycerophosphatase and protein-tyrosine phosphatase 1 (PTPMT1, Q8WUK0); 1-acyl-sn-glycerol-3-phosphate acyltransferase epsilon (AGPAT5, Q9NUQ2)

Metabolites:
CDP-DG(a-25:0/a-17:0); CDP-DG(i-13:0/i-22:0); CL(i-13:0/i-22:0/a-25:0/a-17:0); Coenzyme A; Cytidine monophosphate; Cytidine triphosphate; Dihydroxyacetone phosphate; Glycerol 3-phosphate; Hydrogen Ion; Isodocosanoyl-CoA; Isotridecanoyl-CoA; LPA(i-13:0/0:0); NAD; NADH; PA(i-13:0/i-22:0); PG(i-13:0/i-22:0); PGP(i-13:0/i-22:0); Phosphate; Pyrophosphate; Water

References:
PMID 16678169, PMID 21173190, PMID 22409430, PMID 18238778, PMID 16460752, PMID 24549054, PMID 7772607, PMID 14702039, PMID 17974005